One carbon pool by folate in Ligilactobacillus ruminis
Subsystem of Lactobacillus ruminis strain GRL1172 (Tjmoutinho/Lactobacillus), a genome-scale metabolic model of Ligilactobacillus ruminis. It holds 11 reactions and 7 genes.
The model file names no subsystems; reactions are grouped by the subsystem or pathway that their identifiers have in BiGG, VMH, KEGG or MetaCyc, so a group may be only a fragment of its pathway.

1. 5-methyltetrahydrofolate:NADP+ oxidoreductase, EC 1.5.1.20
   NADP + 5-Methyltetrahydrofolate <-> NADPH + H+ + 5-10-Methylenetetrahydrofolate  (cytosol)
   Genes: 1623_._15_._peg_._1394

2. 5,10-methylenetetrahydrofolate:NADP+ oxidoreductase, EC 1.5.1.5
   NADP + 5-10-Methylenetetrahydrofolate <-> NADPH + 5-10-Methenyltetrahydrofolate  (cytosol)
   Genes: 1623_._15_._peg_._1165 and 1623_._15_._peg_._1165

3. 5,10-Methenyltetrahydrofolate 5-hydrolase(decyclizing), EC 3.5.4.9
   H2O + 5-10-Methenyltetrahydrofolate <-> H+ + 10-Formyltetrahydrofolate  (cytosol)
   Genes: 1623_._15_._peg_._1652 or (1623_._15_._peg_._1165 and 1623_._15_._peg_._1165)

4. Formate:tetrahydrofolate ligase (ADP-forming), EC 6.3.4.3
   ATP + Formate + Tetrahydrofolate <-> ADP + Phosphate + 10-Formyltetrahydrofolate  (cytosol)
   Genes: 1623_._15_._peg_._1652

5. rxn03005, EC 2.1.2.2
   2 H+ + Tetrahydrofolate + N-Formyl-GAR <-> H2O + 5-10-Methenyltetrahydrofolate + GAR  (cytosol)
   Genes: 1623_._15_._peg_._1459

6. S-Aminomethyldihydrolipoylprotein:(6S)-tetrahydrofolate aminomethyltransferase (ammonia-forming), EC 2.1.2.10
   H2O + 5-10-Methenyltetrahydrofolate <-> H+ + 5-Formyltetrahydrofolate  (cytosol)
   Genes: 1623_._15_._peg_._1459

7. 5-Formyltetrahydrofolate:L-glutamate N-formiminotransferase, EC 2.1.2.5
   L-Glutamate + 5-Formyltetrahydrofolate <-> H+ + Tetrahydrofolate + N-Formyl-L-glutamate  (cytosol)
   Genes: 1623_._15_._peg_._54

8. 5,6,7,8-Tetrahydrofolate:NADP+ oxidoreductase, EC 1.5.1.3
   NADP + Tetrahydrofolate <-> NADPH + H+ + Dihydrofolate  (cytosol)
   Genes: 1623_._15_._peg_._1574

9. Dihydrofolate:NADP+ oxidoreductase, EC 1.5.1.3
   NADP + Dihydrofolate <-> NADPH + H+ + Folate  (cytosol)
   Genes: 1623_._15_._peg_._1574

10. 5-Formyltetrahydrofolate cyclo-ligase (ADP-forming), EC 6.3.3.2
   ATP + 5-Formyltetrahydrofolate -> ADP + Phosphate + 5-10-Methenyltetrahydrofolate  (cytosol)
   Genes: 1623_._15_._peg_._37

11. 5-methyltetrahydrofolate:NAD+ oxidoreductase, EC 1.5.1.20
   NAD + 5-Methyltetrahydrofolate <-> NADH + H+ + 5-10-Methylenetetrahydrofolate  (cytosol)
   Genes: 1623_._15_._peg_._1394

Genes: 1623_._15_._peg_._1394, 1623_._15_._peg_._1165, 1623_._15_._peg_._54, 1623_._15_._peg_._1652, 1623_._15_._peg_._37, 1623_._15_._peg_._1459, 1623_._15_._peg_._1574